AGORA2 Catenibacterium mitsuokai DSM 15897: Glycerophospholipid metabolism (part 2 of 2)
Organism: Catenibacterium mitsuokai DSM 15897
163 reactions and 17 genes.

reaction | equation | compartment | EC | gene rule | PMID
CDP-diacylglycerol synthetase (n-C14:1) | CTP + H+ + 1,2-ditetradec-7-enoyl-sn-glycerol 3-phosphate → CDP-1,2-ditetradec-7-enoylglycerol + Diphosphate | cytosol | 2.7.7.41 | 451640.5.peg.78 | -
Phosphatidylglycerol synthase (n-C14:1) | CDP-1,2-ditetradec-7-enoylglycerol + Glycerol 3-phosphate → CMP + H+ + Phosphatidylglycerophosphate (ditetradec-7-enoyl, n-C14:1) | cytosol | 2.7.8.5 | 451640.5.peg.1064 or 451640.5.peg.1947 | -
Phosphatidylserine syntase (n-C14:1) | CDP-1,2-ditetradec-7-enoylglycerol + L-serine → CMP + H+ + phosphatidylserine (ditetradec-7-enoyl, n-C14:1) | cytosol | 2.7.8.8 | 451640.5.peg.1205 | -
Phosphatidylserine decarboxylase (n-C14:1) | H+ + phosphatidylserine (ditetradec-7-enoyl, n-C14:1) → CO2 + phosphatidylethanolamine (ditetradec-7-enoyl, n-C14:1) | cytosol | 4.1.1.65 | 451640.5.peg.1204 | -
diacylglycerol kinase (n-C16:0) | 1,2-Diacyl-sn-glycerol (dihexadecanoyl, n-C16:0) + ATP → ADP + H+ + 1,2-dihexadecanoyl-sn-glycerol 3-phosphate | cytosol | 2.7.1.107 | 451640.5.peg.1054 | -
diacylglycerol kinase (n-C16:1) | 1,2-Diacyl-sn-glycerol (dihexadec-9-enoyl, n-C16:1) + ATP → ADP + H+ + 1,2-dihexadec-9-enoyl-sn-glycerol 3-phosphate | cytosol | 2.7.1.107 | 451640.5.peg.1054 | -
CDP-diacylglycerol synthetase (n-C16:1) | CTP + H+ + 1,2-dihexadec-9-enoyl-sn-glycerol 3-phosphate → CDP-1,2-dihexadec-9-enoylglycerol + Diphosphate | cytosol | 2.7.7.41 | 451640.5.peg.78 | -
Phosphatidylglycerol synthase (n-C16:1) | CDP-1,2-dihexadec-9-enoylglycerol + Glycerol 3-phosphate → CMP + H+ + Phosphatidylglycerophosphate (dihexadec-9-enoyl, n-C16:1) | cytosol | 2.7.8.5 | 451640.5.peg.1064 or 451640.5.peg.1947 | -
Phosphatidylserine syntase (n-C16:1) | CDP-1,2-dihexadec-9-enoylglycerol + L-serine → CMP + H+ + phosphatidylserine (dihexadec-9-enoyl, n-C16:1) | cytosol | 2.7.8.8 | 451640.5.peg.1205 | -
Phosphatidylserine decarboxylase (n-C16:1) | H+ + phosphatidylserine (dihexadec-9-enoyl, n-C16:1) → CO2 + phosphatidylethanolamine (dihexadec-9enoyl, n-C16:1) | cytosol | 4.1.1.65 | 451640.5.peg.1204 | -
diacylglycerol kinase (n-C18:0) | 1,2-Diacyl-sn-glycerol (dioctadecanoyl, n-C18:0) + ATP → ADP + H+ + 1,2-dioctadecanoyl-sn-glycerol 3-phosphate | cytosol | 2.7.1.107 | 451640.5.peg.1054 | -
diacylglycerol kinase (n-C18:1) | 1,2-Diacyl-sn-glycerol (dioctadec-11-enoyl, n-C18:1) + ATP → ADP + H+ + 1,2-dioctadec-11-enoyl-sn-glycerol 3-phosphate | cytosol | 2.7.1.107 | 451640.5.peg.1054 | -
CDP-diacylglycerol synthetase (n-C18:1) | CTP + H+ + 1,2-dioctadec-11-enoyl-sn-glycerol 3-phosphate → CDP-1,2-dioctadec-11-enoylglycerol + Diphosphate | cytosol | 2.7.7.41 | 451640.5.peg.78 | -
Phosphatidylglycerol synthase (n-C18:1) | CDP-1,2-dioctadec-11-enoylglycerol + Glycerol 3-phosphate → CMP + H+ + Phosphatidylglycerophosphate (dioctadec-11-enoyl, n-C18:1) | cytosol | 2.7.8.5 | 451640.5.peg.1064 or 451640.5.peg.1947 | -
Phosphatidylserine syntase (n-C18:1) | CDP-1,2-dioctadec-11-enoylglycerol + L-serine → CMP + H+ + phosphatidylserine (dioctadec-11-enoyl, n-C18:1) | cytosol | 2.7.8.8 | 451640.5.peg.1205 | -
Phosphatidylserine decarboxylase (n-C18:1) | H+ + phosphatidylserine (dioctadec-11-enoyl, n-C18:1) → CO2 + phosphatidylethanolamine (dioctadec-11-enoyl, n-C18:1) | cytosol | 4.1.1.65 | 451640.5.peg.1204 | -
Glycerophosphodiester Phosphodiesterase (Glycerophosphocholine) | sn-Glycero-3-phosphocholine + H2O → Choline + Glycerol 3-phosphate + H+ | cytosol | 3.1.4.2, 3.1.4.46 | 451640.5.peg.1326 | -
glycerol-3-phosphate acyltransferase (C12:0) | Dodecanoyl-ACP (n-C12:0ACP) + Glycerol 3-phosphate → 1-acyl-sn-glycerol 3-phosphate(2-) + acyl carrier protein | cytosol | 2.3.1.15 | 451640.5.peg.1461 and 451640.5.peg.1775 | -
1-tetradecanoyl-sn-glycerol 3-phosphate O-acyltransferase (n-C12:0) | 1-acyl-sn-glycerol 3-phosphate(2-) + Dodecanoyl-ACP (n-C12:0ACP) → acyl carrier protein + 1,2-didodecanoyl-sn-glycerol 3-phosphate | cytosol | 2.3.1.51 | 451640.5.peg.566 | -
Lysophospholipase L1 (2-acylglycerophosphotidate, n-C12:0) | 1-acyl-sn-glycerol 3-phosphate(2-) + H2O → laurate + Glycerol 3-phosphate + H+ | cytosol | 3.1.1.5 | 451640.5.peg.1104 or 451640.5.peg.1507 | -
glycerol-3-phosphate acyltransferase (C14:0) | Glycerol 3-phosphate + Myristoyl-ACP (n-C14:0ACP) → 1-tetradecanoyl-sn-glycerol 3-phosphate + acyl carrier protein | cytosol | 2.3.1.15 | 451640.5.peg.1461 and 451640.5.peg.1775 | -
1-tetradecanoyl-sn-glycerol 3-phosphate O-acyltransferase (n-C14:0) | 1-tetradecanoyl-sn-glycerol 3-phosphate + Myristoyl-ACP (n-C14:0ACP) → acyl carrier protein + 1,2-ditetradecanoyl-sn-glycerol 3-phosphate | cytosol | 2.3.1.51 | 451640.5.peg.566 | -
Lysophospholipase L1 (2-acylglycerophosphotidate, n-C14:0) | 1-tetradecanoyl-sn-glycerol 3-phosphate + H2O → Glycerol 3-phosphate + H+ + tetradecanoate (n-C14:0) | cytosol | 3.1.1.5 | 451640.5.peg.1104 or 451640.5.peg.1507 | -
glycerol-3-phosphate acyltransferase (C14:1) | Glycerol 3-phosphate + cis-tetradec-7-enoyl-[acyl-carrier protein] (n-C14:1) → 1-tetradec-7-enoyl-sn-glycerol 3-phosphate + acyl carrier protein | cytosol | 2.3.1.15 | 451640.5.peg.1461 and 451640.5.peg.1775 | -
1-tetradec-7-enoyl-sn-glycerol 3-phosphate O-acyltransferase (n-C14:1) | 1-tetradec-7-enoyl-sn-glycerol 3-phosphate + cis-tetradec-7-enoyl-[acyl-carrier protein] (n-C14:1) → acyl carrier protein + 1,2-ditetradec-7-enoyl-sn-glycerol 3-phosphate | cytosol | 2.3.1.51 | 451640.5.peg.566 | -
Lysophospholipase L1 (2-acylglycerophosphotidate, n-C14:1) | 1-tetradec-7-enoyl-sn-glycerol 3-phosphate + H2O → Glycerol 3-phosphate + H+ + tetradecenoate (n-C14:1) | cytosol | 3.1.1.5 | 451640.5.peg.1104 or 451640.5.peg.1507 | -
glycerol-3-phosphate acyltransferase (C16:0) | Glycerol 3-phosphate + Palmitoyl-ACP (n-C16:0ACP) → 1-hexadecanoyl-sn-glycerol 3-phosphate + acyl carrier protein | cytosol | 2.3.1.15 | 451640.5.peg.1461 and 451640.5.peg.1775 | -
1-hexadecanoyl-sn-glycerol 3-phosphate O-acyltransferase (n-C16:0) | 1-hexadecanoyl-sn-glycerol 3-phosphate + Palmitoyl-ACP (n-C16:0ACP) → acyl carrier protein + 1,2-dihexadecanoyl-sn-glycerol 3-phosphate | cytosol | 2.3.1.51 | 451640.5.peg.566 | -
Lysophospholipase L1 (2-acylglycerophosphotidate, n-C16:0) | 1-hexadecanoyl-sn-glycerol 3-phosphate + H2O → Glycerol 3-phosphate + H+ + Hexadecanoate (n-C16:0) | cytosol | 3.1.1.5 | 451640.5.peg.1104 or 451640.5.peg.1507 | -
glycerol-3-phosphate acyltransferase (C16:1) | Glycerol 3-phosphate + cis-hexadec-9-enoyl-[acyl-carrier protein] (n-C16:1) → 1-hexadec-9-enoyl-sn-glycerol 3-phosphate + acyl carrier protein | cytosol | 2.3.1.15 | 451640.5.peg.1461 and 451640.5.peg.1775 | -
1-hexadec-7-enoyl-sn-glycerol 3-phosphate O-acyltransferase (n-C16:1) | 1-hexadec-9-enoyl-sn-glycerol 3-phosphate + cis-hexadec-9-enoyl-[acyl-carrier protein] (n-C16:1) → acyl carrier protein + 1,2-dihexadec-9-enoyl-sn-glycerol 3-phosphate | cytosol | 2.3.1.51 | 451640.5.peg.566 | -
Lysophospholipase L1 (2-acylglycerophosphotidate, n-C16:1) | 1-hexadec-9-enoyl-sn-glycerol 3-phosphate + H2O → Glycerol 3-phosphate + H+ + Hexadecenoate (n-C16:1) | cytosol | 3.1.1.5 | 451640.5.peg.1104 or 451640.5.peg.1507 | -
glycerol-3-phosphate acyltransferase (C18:0) | Glycerol 3-phosphate + Octadecanoyl-ACP (n-C18:0ACP) → 1-octadecanoyl-sn-glycerol 3-phosphate + acyl carrier protein | cytosol | 2.3.1.15 | 451640.5.peg.1461 and 451640.5.peg.1775 | -
1-octadecanoyl-sn-glycerol 3-phosphate O-acyltransferase (n-C18:0) | 1-octadecanoyl-sn-glycerol 3-phosphate + Octadecanoyl-ACP (n-C18:0ACP) → acyl carrier protein + 1,2-dioctadecanoyl-sn-glycerol 3-phosphate | cytosol | 2.3.1.51 | 451640.5.peg.566 | -
Lysophospholipase L1 (2-acylglycerophosphotidate, n-C18:0) | 1-octadecanoyl-sn-glycerol 3-phosphate + H2O → Glycerol 3-phosphate + H+ + octadecanoate (n-C18:0) | cytosol | 3.1.1.5 | 451640.5.peg.1104 or 451640.5.peg.1507 | -
glycerol-3-phosphate acyltransferase (C18:1) | Glycerol 3-phosphate + cis-octadec-11-enoyl-[acyl-carrier protein] (n-C18:1) → 1-octadec-11-enoyl-sn-glycerol 3-phosphate + acyl carrier protein | cytosol | 2.3.1.15 | 451640.5.peg.1461 and 451640.5.peg.1775 | -
1-octadec-7-enoyl-sn-glycerol 3-phosphate O-acyltransferase (n-C18:1) | 1-octadec-11-enoyl-sn-glycerol 3-phosphate + cis-octadec-11-enoyl-[acyl-carrier protein] (n-C18:1) → acyl carrier protein + 1,2-dioctadec-11-enoyl-sn-glycerol 3-phosphate | cytosol | 2.3.1.51 | 451640.5.peg.566 | -
Lysophospholipase L1 (2-acylglycerophosphotidate, n-C18:1) | 1-octadec-11-enoyl-sn-glycerol 3-phosphate + H2O → Glycerol 3-phosphate + H+ + octadecenoate (n-C18:1) | cytosol | 3.1.1.5 | 451640.5.peg.1104 or 451640.5.peg.1507 | -
Glycerol-3-Phosphate Dehydrogenase (NAD) | Glycerol 3-phosphate + NAD+ ⇌ Dihydroxyacetone phosphate + H+ + NADH | cytosol | 1.1.1.94 | 451640.5.peg.1838 | -
glycerol-3-phosphate dehydrogenase (NADP) | Glycerol 3-phosphate + NADP+ → Dihydroxyacetone phosphate + H+ + NADPH | cytosol | 1.1.1.94 | 451640.5.peg.1838 | -
anteisoheptadecanoyl-Diacylglycerol kinase | 1,2-Dianteisoheptadecanoyl-sn-glycerol + ATP → ADP + H+ + 1,2-dianteisoheptadecanoyl-sn-glycerol 3-phosphate (14-methyl-hexadecanoyl, anteiso-C17) | cytosol | 2.7.1.107 | 451640.5.peg.1054 | -
anteisopentadecanoyl-Diacylglycerol kinase | 1,2-Dianteisopentadecanoyl-sn-glycerol + ATP → ADP + H+ + 1,2-dianteisopentadecanoyl-sn-glycerol 3-phosphate (12-methyl-tetradecanoyl, anteiso-C15) | cytosol | 2.7.1.107 | 451640.5.peg.1054 | -
isoheptadecanoyl-Diacylglycerol kinase | 1,2-Diisoheptadecanoyl-sn-glycerol + ATP → ADP + H+ + 1,2-diisoheptadecanoyl-sn-glycerol 3-phosphate (15-methyl-hexadecanoyl, iso-C17) | cytosol | 2.7.1.107 | 451640.5.peg.1054 | -
isohexadecanoyl-Diacylglycerol kinase | 1,2-Diisohexadecanoyl-sn-glycerol + ATP → ADP + H+ + 1,2-diisohexadecanoyl-sn-glycerol 3-phosphate (14-methyl-pentadecanoyl, iso-C16) | cytosol | 2.7.1.107 | 451640.5.peg.1054 | -
isopentadecanoyl-Diacylglycerol kinase | 1,2-Diisopentadecanoyl-sn-glycerol + ATP → ADP + H+ + 1,2-diisopentadecanoyl-sn-glycerol 3-phosphate (13-methyl-tetradecanoyl, iso-C15) | cytosol | 2.7.1.107 | 451640.5.peg.1054 | -
isotetradecanoyl-Diacylglycerol kinase | 1,2-Diisotetradecanoyl-sn-glycerol + ATP → ADP + H+ + 1,2-diisotetradecanoyl-sn-glycerol 3-phosphate (12-methyl-tridecanoyl, iso-C14) | cytosol | 2.7.1.107 | 451640.5.peg.1054 | -
Lysophospholipase L1 (2-acylglycerophosphoethanolamine, n-C12:0) | 1-Acyl-sn-glycero-3-phosphoethanolamine (n-C12:0) + H2O → laurate + sn-Glycero-3-phosphoethanolamine + H+ | cytosol | 3.1.1.5 | 451640.5.peg.1104 or 451640.5.peg.1507 | -
Glycerophosphodiester phosphodiesterase (Glycerophosphoethanolamine) | sn-Glycero-3-phosphoethanolamine + H2O → Ethanolamine + Glycerol 3-phosphate + H+ | cytosol | 3.1.4.46 | 451640.5.peg.1326 | -
Lysophospholipase L1 (2-acylglycerophosphoethanolamine, n-C14:0) | 1-Acyl-sn-glycero-3-phosphoethanolamine (n-C14:0) + H2O → sn-Glycero-3-phosphoethanolamine + H+ + tetradecanoate (n-C14:0) | cytosol | 3.1.1.5 | 451640.5.peg.1104 or 451640.5.peg.1507 | -
Lysophospholipase L1 (2-acylglycerophosphoethanolamine, n-C14:1) | 1-Acyl-sn-glycero-3-phosphoethanolamine (n-C14:1) + H2O → sn-Glycero-3-phosphoethanolamine + H+ + tetradecenoate (n-C14:1) | cytosol | 3.1.1.5 | 451640.5.peg.1104 or 451640.5.peg.1507 | -
Lysophospholipase L1 (2-acylglycerophosphoethanolamine, n-C16:0) | 1-Acyl-sn-glycero-3-phosphoethanolamine (n-C16:0) + H2O → sn-Glycero-3-phosphoethanolamine + H+ + Hexadecanoate (n-C16:0) | cytosol | 3.1.1.5 | 451640.5.peg.1104 or 451640.5.peg.1507 | -
Lysophospholipase L1 (2-acylglycerophosphoethanolamine, n-C16:1) | 1-Acyl-sn-glycero-3-phosphoethanolamine (n-C16:1) + H2O → sn-Glycero-3-phosphoethanolamine + H+ + Hexadecenoate (n-C16:1) | cytosol | 3.1.1.5 | 451640.5.peg.1104 or 451640.5.peg.1507 | -
Lysophospholipase L1 (2-acylglycerophosphoethanolamine, n-C18:0) | 1-Acyl-sn-glycero-3-phosphoethanolamine (n-C18:0) + H2O → sn-Glycero-3-phosphoethanolamine + H+ + octadecanoate (n-C18:0) | cytosol | 3.1.1.5 | 451640.5.peg.1104 or 451640.5.peg.1507 | -
Lysophospholipase L1 (2-acylglycerophosphoethanolamine, n-C18:1) | 1-Acyl-sn-glycero-3-phosphoethanolamine (n-C18:1) + H2O → sn-Glycero-3-phosphoethanolamine + H+ + octadecenoate (n-C18:1) | cytosol | 3.1.1.5 | 451640.5.peg.1104 or 451640.5.peg.1507 | -
Lysophospholipase L1 (2-acylglycerophosphoglycerol, n-C12:0) | 1-Acyl-sn-glycero-3-phosphoglycerol (n-C12:0) + H2O → laurate + Glycerophosphoglycerol + H+ | cytosol | 3.1.1.5 | 451640.5.peg.1104 or 451640.5.peg.1507 | -
Glycerophosphodiester phosphodiesterase (Glycerophosphoglycerol) | Glycerophosphoglycerol + H2O → Glycerol 3-phosphate + Glycerol + H+ | cytosol | 3.1.4.46 | 451640.5.peg.1326 | -
Lysophospholipase L1 (2-acylglycerophosphoglycerol, n-C14:0) | 1-Acyl-sn-glycero-3-phosphoglycerol (n-C14:0) + H2O → Glycerophosphoglycerol + H+ + tetradecanoate (n-C14:0) | cytosol | 3.1.1.5 | 451640.5.peg.1104 or 451640.5.peg.1507 | -
Lysophospholipase L1 (2-acylglycerophosphoglycerol, n-C14:1) | 1-Acyl-sn-glycero-3-phosphoglycerol (n-C14:1) + H2O → Glycerophosphoglycerol + H+ + tetradecenoate (n-C14:1) | cytosol | 3.1.1.5 | 451640.5.peg.1104 or 451640.5.peg.1507 | -
Lysophospholipase L1 (2-acylglycerophosphoglycerol, n-C16:0) | 1-Acyl-sn-glycero-3-phosphoglycerol (n-C16:0) + H2O → Glycerophosphoglycerol + H+ + Hexadecanoate (n-C16:0) | cytosol | 3.1.1.5 | 451640.5.peg.1104 or 451640.5.peg.1507 | -
Lysophospholipase L1 (2-acylglycerophosphoglycerol, n-C16:1) | 1-Acyl-sn-glycero-3-phosphoglycerol (n-C16:1) + H2O → Glycerophosphoglycerol + H+ + Hexadecenoate (n-C16:1) | cytosol | 3.1.1.5 | 451640.5.peg.1104 or 451640.5.peg.1507 | -
Lysophospholipase L1 (2-acylglycerophosphoglycerol, n-C18:0) | 1-Acyl-sn-glycero-3-phosphoglycerol (n-C18:0) + H2O → Glycerophosphoglycerol + H+ + octadecanoate (n-C18:0) | cytosol | 3.1.1.5 | 451640.5.peg.1104 or 451640.5.peg.1507 | -
Lysophospholipase L1 (2-acylglycerophosphoglycerol, n-C18:1) | 1-Acyl-sn-glycero-3-phosphoglycerol (n-C18:1) + H2O → Glycerophosphoglycerol + H+ + octadecenoate (n-C18:1) | cytosol | 3.1.1.5 | 451640.5.peg.1104 or 451640.5.peg.1507 | -
Lysophospholipase L2 (2-acylglycerophosphotidate, n-C12:0) | 2-dodecanoyl-sn-glycerol 3-phosphate + H2O → laurate + Glycerol 3-phosphate + 2 H+ | cytosol | 3.1.1.5 | 451640.5.peg.1104 or 451640.5.peg.1507 | -
Lysophospholipase L2 (2-acylglycerophosphotidate, n-C14:0) | 2-tetradecanoyl-sn-glycerol 3-phosphate + H2O → Glycerol 3-phosphate + 2 H+ + tetradecanoate (n-C14:0) | cytosol | 3.1.1.5 | 451640.5.peg.1104 or 451640.5.peg.1507 | -
Lysophospholipase L2 (2-acylglycerophosphotidate, n-C14:1) | 2-tetradec-7-enoyl-sn-glycerol 3-phosphate + H2O → Glycerol 3-phosphate + 2 H+ + tetradecenoate (n-C14:1) | cytosol | 3.1.1.5 | 451640.5.peg.1104 or 451640.5.peg.1507 | -
Lysophospholipase L2 (2-acylglycerophosphotidate, n-C16:0) | 2-hexadecanoyl-sn-glycerol 3-phosphate + H2O → Glycerol 3-phosphate + 2 H+ + Hexadecanoate (n-C16:0) | cytosol | 3.1.1.5 | 451640.5.peg.1104 or 451640.5.peg.1507 | -
Lysophospholipase L2 (2-acylglycerophosphotidate, n-C16:1) | 2-hexadec-9-enoyl-sn-glycerol 3-phosphate + H2O → Glycerol 3-phosphate + 2 H+ + Hexadecenoate (n-C16:1) | cytosol | 3.1.1.5 | 451640.5.peg.1104 or 451640.5.peg.1507 | -
Lysophospholipase L2 (2-acylglycerophosphotidate, n-C18:0) | 2-octadecanoyl-sn-glycerol 3-phosphate + H2O → Glycerol 3-phosphate + 2 H+ + octadecanoate (n-C18:0) | cytosol | 3.1.1.5 | 451640.5.peg.1104 or 451640.5.peg.1507 | -
Lysophospholipase L2 (2-acylglycerophosphotidate, n-C18:1) | 2-octadec-11-enoyl-sn-glycerol 3-phosphate + H2O → Glycerol 3-phosphate + 2 H+ + octadecenoate (n-C18:1) | cytosol | 3.1.1.5 | 451640.5.peg.1104 or 451640.5.peg.1507 | -
Lysophospholipase L2 (2-acylglycerophosphoethanolamine, n-C12:0) | 2-Acyl-sn-glycero-3-phosphoethanolamine (n-C12:0) + H2O → laurate + sn-Glycero-3-phosphoethanolamine + H+ | cytosol | 3.1.1.5 | 451640.5.peg.1104 or 451640.5.peg.1507 | -
Lysophospholipase L2 (2-acylglycerophosphoethanolamine, n-C14:0) | 2-Acyl-sn-glycero-3-phosphoethanolamine (n-C14:0) + H2O → sn-Glycero-3-phosphoethanolamine + H+ + tetradecanoate (n-C14:0) | cytosol | 3.1.1.5 | 451640.5.peg.1104 or 451640.5.peg.1507 | -
Lysophospholipase L2 (2-acylglycerophosphoethanolamine, n-C14:1) | 2-Acyl-sn-glycero-3-phosphoethanolamine (n-C14:1) + H2O → sn-Glycero-3-phosphoethanolamine + H+ + tetradecenoate (n-C14:1) | cytosol | 3.1.1.5 | 451640.5.peg.1104 or 451640.5.peg.1507 | -
Lysophospholipase L2 (2-acylglycerophosphoethanolamine, n-C16:0) | 2-Acyl-sn-glycero-3-phosphoethanolamine (n-C16:0) + H2O → sn-Glycero-3-phosphoethanolamine + H+ + Hexadecanoate (n-C16:0) | cytosol | 3.1.1.5 | 451640.5.peg.1104 or 451640.5.peg.1507 | -
Lysophospholipase L2 (2-acylglycerophosphoethanolamine, n-C16:1) | 2-Acyl-sn-glycero-3-phosphoethanolamine (n-C16:1) + H2O → sn-Glycero-3-phosphoethanolamine + H+ + Hexadecenoate (n-C16:1) | cytosol | 3.1.1.5 | 451640.5.peg.1104 or 451640.5.peg.1507 | -
Lysophospholipase L2 (2-acylglycerophosphoethanolamine, n-C18:0) | 2-Acyl-sn-glycero-3-phosphoethanolamine (n-C18:0) + H2O → sn-Glycero-3-phosphoethanolamine + H+ + octadecanoate (n-C18:0) | cytosol | 3.1.1.5 | 451640.5.peg.1104 or 451640.5.peg.1507 | -
Lysophospholipase L2 (2-acylglycerophosphoethanolamine, n-C18:1) | 2-Acyl-sn-glycero-3-phosphoethanolamine (n-C18:1) + H2O → sn-Glycero-3-phosphoethanolamine + H+ + octadecenoate (n-C18:1) | cytosol | 3.1.1.5 | 451640.5.peg.1104 or 451640.5.peg.1507 | -
Lysophospholipase L2 (2-acylglycerophosphoglycerol, n-C12:0) | 2-Acyl-sn-glycero-3-phosphoglycerol (n-C12:0) + H2O → laurate + Glycerophosphoglycerol + H+ | cytosol | 3.1.1.5 | 451640.5.peg.1104 or 451640.5.peg.1507 | -
Lysophospholipase L2 (2-acylglycerophosphoglycerol, n-C14:0) | 2-Acyl-sn-glycero-3-phosphoglycerol (n-C14:0) + H2O → Glycerophosphoglycerol + H+ + tetradecanoate (n-C14:0) | cytosol | 3.1.1.5 | 451640.5.peg.1104 or 451640.5.peg.1507 | -
Lysophospholipase L2 (2-acylglycerophosphoglycerol, n-C14:1) | 2-Acyl-sn-glycero-3-phosphoglycerol (n-C14:1) + H2O → Glycerophosphoglycerol + H+ + tetradecenoate (n-C14:1) | cytosol | 3.1.1.5 | 451640.5.peg.1104 or 451640.5.peg.1507 | -
Lysophospholipase L2 (2-acylglycerophosphoglycerol, n-C16:0) | 2-Acyl-sn-glycero-3-phosphoglycerol (n-C16:0) + H2O → Glycerophosphoglycerol + H+ + Hexadecanoate (n-C16:0) | cytosol | 3.1.1.5 | 451640.5.peg.1104 or 451640.5.peg.1507 | -
Lysophospholipase L2 (2-acylglycerophosphoglycerol, n-C16:1) | 2-Acyl-sn-glycero-3-phosphoglycerol (n-C16:1) + H2O → Glycerophosphoglycerol + H+ + Hexadecenoate (n-C16:1) | cytosol | 3.1.1.5 | 451640.5.peg.1104 or 451640.5.peg.1507 | -
Lysophospholipase L2 (2-acylglycerophosphoglycerol, n-C18:0) | 2-Acyl-sn-glycero-3-phosphoglycerol (n-C18:0) + H2O → Glycerophosphoglycerol + H+ + octadecanoate (n-C18:0) | cytosol | 3.1.1.5 | 451640.5.peg.1104 or 451640.5.peg.1507 | -
Lysophospholipase L2 (2-acylglycerophosphoglycerol, n-C18:1) | 2-Acyl-sn-glycero-3-phosphoglycerol (n-C18:1) + H2O → Glycerophosphoglycerol + H+ + octadecenoate (n-C18:1) | cytosol | 3.1.1.5 | 451640.5.peg.1104 or 451640.5.peg.1507 | -